One subsystem of AGORA 1.03 Escherichia coli UTI89 (UPEC), a genome-scale metabolic model of Escherichia coli UTI89 (UPEC): 25 reactions and 46 genes.

1. aldehyde dehydrogenase (aminoacetaldehyde, nad[c])
   Aminoacetaldehyde + H2O + NAD+ <-> Glycine + 2 H+ + NADH  (cytosol)
   Genes: 364106.8.peg.4040

2. acetaldehyde dehydrogenase (acetylating), EC 1.2.1.10
   acetaldehyde + CoA + NAD+ <-> Acetyl-CoA + H+ + NADH  (cytosol)
   Genes: 364106.8.peg.1488

3. Acetyl-CoA:carbon-dioxide ligase (ADP-forming)
   Acetyl-CoA + Carboxybiotin-carboxyl-carrier protein -> Holocarboxylase (biotin covalent bound to Lys residue of apoC) + Malonyl-CoA  (cytosol)
   Genes: 364106.8.peg.2626 and 364106.8.peg.327

4. Pyruvate-flavodoxin oxidoreductase (EC 1.2.7.-)
   Acetyl-CoA + CO2 + Reduced ferredoxin <-> CoA + Oxidized ferredoxin + H+ + pyruvate  (cytosol)
   Genes: 364106.8.peg.1663

5. D-Lactate Dehydrogenase, EC 1.1.1.28
   (R)-lactate + NAD+ <-> H+ + NADH + pyruvate  (cytosol)
   Genes: 364106.8.peg.1666 or 364106.8.peg.2438

6. pyruvate formate lyase, EC 2.3.1.54
   CoA + pyruvate -> Acetyl-CoA + Formate  (cytosol)
   Genes: (364106.8.peg.1049 and 364106.8.peg.1050) or 364106.8.peg.2900 or 364106.8.peg.3514 or (364106.8.peg.4430 and 364106.8.peg.4431) or (364106.8.peg.4831 and 364106.8.peg.4832) or (364106.8.peg.910 and 364106.8.peg.911)

7. phosphotransacetylase, EC 2.3.1.8
   Acetyl-CoA + phosphate <-> Acetyl phosphate + CoA  (cytosol)
   Genes: 364106.8.peg.2607

8. acetate kinase, EC 2.7.2.1, 2.7.2.15
   acetate + ATP <-> Acetyl phosphate + ADP  (cytosol)
   Genes: 364106.8.peg.2606 or 364106.8.peg.3515

9. acylphosphatase (2), EC 3.6.1.7
   Acetyl phosphate + H2O -> acetate + H+ + phosphate  (cytosol)
   Genes: 364106.8.peg.1111

10. Formate-hydrogen lyase
   Formate + H+ -> CO2 + Hydrogen  (cytosol)

11. pyruvate oxidase
   H2O + pyruvate + Ubiquinone-8 -> acetate + CO2 + Ubiquinol-8  (cytosol)
   Genes: 364106.8.peg.960

12. 2-Oxogluterate synthase
   CO2 + NADH + Succinyl-CoA -> 2-Oxoglutarate + CoA + NAD+  (cytosol)
   Genes: (364106.8.peg.4508 and 364106.8.peg.4509 and 364106.8.peg.4510) or (364106.8.peg.817 and 364106.8.peg.818)

13. alcohol dehydrogenase (glycerol), EC 1.1.1.21, 1.1.1.72
   D-Glyceraldehyde + H+ + NADH <-> Glycerol + NAD+  (cytosol)
   Genes: 364106.8.peg.1488 or 364106.8.peg.1739 or 364106.8.peg.4042 or 364106.8.peg.4351 or 364106.8.peg.468 or 364106.8.peg.4751 or 364106.8.peg.776

14. Lactaldehyde Dehydrogenase, EC 1.2.1.22
   H2O + (S)-lactaldehyde + NAD+ -> 2 H+ + (S)-lactate + NADH  (cytosol)
   Genes: 364106.8.peg.1681

15. L-Lactate dehydrogenase, irreversible
   2 Ferricytochrome c + (S)-lactate -> 2 Ferrocytochrome C + 2 H+ + pyruvate  (cytosol)
   Genes: 364106.8.peg.4058

16. L-Lactate dehydrogenase (ubiquinone), EC 1.1.2.3
   (S)-lactate + Ubiquinone-8 -> pyruvate + Ubiquinol-8  (cytosol)
   Genes: 364106.8.peg.4058

17. L-Lactate dehydrogenase (menaquinone), EC 1.1.2.3
   (S)-lactate + Menaquinone 8 -> Menaquinol 8 + pyruvate  (cytosol)
   Genes: 364106.8.peg.4058

18. Malic Enzyme (NADP), EC 1.1.1.40
   (S)-malate(2-) + NADP+ -> CO2 + NADPH + pyruvate  (cytosol)
   Genes: 364106.8.peg.2793

19. phosphoenolpyruvate carboxylase, reversible
   H+ + Oxaloacetate + phosphate <-> CO2 + H2O + Phosphoenolpyruvate  (cytosol)
   Genes: 364106.8.peg.4435

20. Dihydroxyacetone phosphotransferase, EC 2.7.1.121
   glycerone + Phosphoenolpyruvate -> Dihydroxyacetone phosphate + pyruvate  (cytosol)
   Genes: (364106.8.peg.1446 and 364106.8.peg.1447 and 364106.8.peg.1448) or (364106.8.peg.4891 and 364106.8.peg.4892 and 364106.8.peg.4893)

21. Methylglyoxal Synthase, EC 4.2.3.3
   Dihydroxyacetone phosphate -> methylglyoxal + phosphate  (cytosol)
   Genes: 364106.8.peg.1105

22. Lactoylglutathione Lyase, EC 4.4.1.5
   Reduced glutathione + methylglyoxal -> (R)-S-lactoylglutathionate(1-)  (cytosol)
   Genes: 364106.8.peg.1884

23. Hydroxyacylglutathione Hydrolase, EC 3.1.2.6
   H2O + (R)-S-lactoylglutathionate(1-) -> Reduced glutathione + H+ + (R)-lactate  (cytosol)
   Genes: 364106.8.peg.349

24. D-Lactate dehydrogenase irreversible
   2 Ferricytochrome c + (R)-lactate -> 2 Ferrocytochrome C + 2 H+ + pyruvate  (cytosol)
   Genes: 364106.8.peg.1666 or 364106.8.peg.2438

25. D-lactate dehydrogenase
   (R)-lactate + Ubiquinone-8 -> pyruvate + Ubiquinol-8  (cytosol)
   Genes: 364106.8.peg.1666 or 364106.8.peg.2438

Genes: 364106.8.peg.4040, 364106.8.peg.1488, 364106.8.peg.2626, 364106.8.peg.327, 364106.8.peg.2606, 364106.8.peg.3515, 364106.8.peg.1111, 364106.8.peg.4508, 364106.8.peg.4509, 364106.8.peg.4510, 364106.8.peg.817, 364106.8.peg.818, 364106.8.peg.1739, 364106.8.peg.4042, 364106.8.peg.4351, 364106.8.peg.468, 364106.8.peg.4751, 364106.8.peg.776, 364106.8.peg.1446, 364106.8.peg.1447, 364106.8.peg.1448, 364106.8.peg.4891, 364106.8.peg.4892, 364106.8.peg.4893, 364106.8.peg.1666, 364106.8.peg.2438, 364106.8.peg.349, 364106.8.peg.1681, 364106.8.peg.1884, 364106.8.peg.4058, 364106.8.peg.2793, 364106.8.peg.1105, 364106.8.peg.1049, 364106.8.peg.1050, 364106.8.peg.2900, 364106.8.peg.3514, 364106.8.peg.4430, 364106.8.peg.4431, 364106.8.peg.4831, 364106.8.peg.4832, 364106.8.peg.910, 364106.8.peg.911, 364106.8.peg.1663, 364106.8.peg.960, 364106.8.peg.4435, 364106.8.peg.2607

Subsystem: Pyruvate metabolism